Reactions with no subsystem in an organism or community that the file does not name (part 29 of 112)
Subsystem of modelKMX_HSA (edkerk/pcSecYeastSpecies), a genome-scale metabolic model of an organism or community that the file does not name. It holds 17131 reactions and 738 genes.

- 4 GDP-alpha-D-mannose[Golgi] + KLMA 40343 OG M1 M8 GNG G4 GOG G1[Golgi] → 4 GDP[Golgi] + KLMA 40343 OG M1 M8 GNG G4 GOG G2[Golgi] in the Golgi. KLMA 40343 OG M1 M8 GNG G4 GLOG Golgi O linked manosylation II sec Mnn1p complex, no gene assigned.
- KLMA 40343 OG M1 M8 GNG G4 GOG G2[Golgi] → KLMA 40343 OG M1 M8 GNG G4 GOG G2 mature[Golgi] in the Golgi. KLMA_40343_OG_M1_M8_GNG_G4_GOG_G2 Mature, no gene assigned.
- KLMA_40343_mature → KLMA_40343_folding in the endoplasmic reticulum. KLMA_40343_OG_M1_M8_GNG_G4_GOG_G2_mature_GLER3_final demand, no gene assigned.
- KLMA 40344 peptide → KLMA 40344 folding in the nucleus. KLMA_40344 folding into n, no gene assigned.
- KLMA 40344 folding → KLMA 40344 misfolding in the nucleus. KLMA_40344 Misfolding, no gene assigned.
- KLMA 40344 misfolding → KLMA 40344 subunit in the nucleus. KLMA_40344 Misfolding, no gene assigned.
- KLMA_40359_OG_M1_M9_misf → KLMA_40359_OG_M1_M9_misf_G1 in the endoplasmic reticulum. KLMA 40359 OG M1 M9 ERAD2B, no gene assigned.
- KLMA_40359_OG_M1_M9_misf_G3 → KLMA_40359_OG_M1_M9_misf_G4 in the endoplasmic reticulum. KLMA 40359 OG M1 M9 GPImisfoldII, no gene assigned.
- KLMA_40359_OG_M1_M9_misf_G4 → KLMA_40359_OG_M1_M9_misf_G5 in the endoplasmic reticulum. KLMA_40359_OG_M1_M9_Survaliancecplx formation of misfoled protein_Yos9p_Hrd3p_Hrd1p_Usa1p_Der1p, no gene assigned.
- KLMA 40359 misfolding → KLMA 40359 subunit in the cytoplasm. KLMA_40359_degradation_misfolding_c, no gene assigned.
- 491 ATP + 491 H2O + KLMA 40359 subunit → 491 H+ + 491 ADP + 491 phosphate + 29 L-glycine + 28 L-serine + 21 L-glutamate + 13 L-glutamine + 28 L-aspartate + 24 L-alanine + 23 L-asparagine + 16 L-arginine + 20 L-threonine + 2 L-cysteine + 7 L-tryptophan + 14 L-methionine + 32 L-leucine + 22 L-valine + 25 L-isoleucine + 13 L-lysine + 23 L-proline + 14 L-histidine + 13 L-phenylalanine + 12 L-tyrosine in the cytoplasm. r_KLMA_40359_subunit_degradation, no gene assigned.
- KLMA_40359_OG_M1_M9_misf → KLMA_40359_OG_M1_M9_misf2 in the endoplasmic reticulum. KLMA 40359 OG M1 M9 cycle accumulation, no gene assigned.
- 2 GDP-alpha-D-mannose[Golgi] + KLMA 40359 OG M1 M8[Golgi] → 2 GDP[Golgi] + KLMA 40359 OG M1 M8 GNG G1[Golgi] in the Golgi. KLMA 40359 OG M1 M8 GLNG Golgi N linked glycosylation I sec Och1p complex, no gene assigned.
- 2 GDP-alpha-D-mannose[Golgi] + KLMA 40359 OG M1 M8 GNG G1[Golgi] → 2 GDP[Golgi] + KLMA 40359 OG M1 M8 GNG G2[Golgi] in the Golgi. KLMA 40359 OG M1 M8 GLNG Golgi N linked glycosylation II sec MPOLI complex, no gene assigned.
- 15.6 GDP-alpha-D-mannose[Golgi] + KLMA 40359 OG M1 M8 GNG G2[Golgi] → 15.6 GDP[Golgi] + KLMA 40359 OG M1 M8 GNG G3[Golgi] in the Golgi. KLMA 40359 OG M1 M8 GLNG Golgi N linked glycosylation III sec MPoLII complex, no gene assigned.
- 2 GDP-alpha-D-mannose[Golgi] + KLMA 40359 OG M1 M8 GNG G3[Golgi] → 2 GDP[Golgi] + KLMA 40359 OG M1 M8 GNG G4[Golgi] in the Golgi. KLMA 40359 OG M1 M8 GLNG Golgi N linked glycosylation II sec Mnn1p Mnn2p Mnn5p complex, no gene assigned.
- 3 GDP-alpha-D-mannose[Golgi] + KLMA 40359 OG M1 M8 GNG G4[Golgi] → 3 GDP[Golgi] + KLMA 40359 OG M1 M8 GNG G4 GOG G1[Golgi] in the Golgi. KLMA 40359 OG M1 M8 GNG G4 GLOG Golgi O linked manosylation I sec Kre2p ktr1p ktr3p complex, no gene assigned.
- 2 GDP-alpha-D-mannose[Golgi] + KLMA 40359 OG M1 M8 GNG G4 GOG G1[Golgi] → 2 GDP[Golgi] + KLMA 40359 OG M1 M8 GNG G4 GOG G2[Golgi] in the Golgi. KLMA 40359 OG M1 M8 GNG G4 GLOG Golgi O linked manosylation II sec Mnn1p complex, no gene assigned.
- KLMA 40359 OG M1 M8 GNG G4 GOG G2[Golgi] → KLMA 40359 OG M1 M8 GNG G4 GOG G2 mature[Golgi] in the Golgi. KLMA_40359_OG_M1_M8_GNG_G4_GOG_G2 Mature, no gene assigned.
- KLMA_40361_OG_M1_misf → KLMA_40361_OG_M1_misf_G1 in the endoplasmic reticulum. KLMA 40361 OG M1 ERAD2B, no gene assigned.
- KLMA_40361_OG_M1_misf_G1 → KLMA_40361_OG_M1_misf_G2 in the endoplasmic reticulum. KLMA_40361_OG_M1_ER no real function3, no gene assigned.
- KLMA_40361_OG_M1_misf_G2 → KLMA_40361_OG_M1_misf_G3 in the endoplasmic reticulum. KLMA_40361_OG_M1_ER no real function4, no gene assigned.
- KLMA_40361_OG_M1_misf_G3 → KLMA_40361_OG_M1_misf_G4 in the endoplasmic reticulum. KLMA 40361 OG M1 GPImisfoldII, no gene assigned.
- KLMA_40361_OG_M1_misf_G4 → KLMA_40361_OG_M1_misf_G5 in the endoplasmic reticulum. KLMA_40361_OG_M1_Survaliancecplx formation of misfoled protein_Yos9p_Hrd3p_Hrd1p_Usa1p_Der1p, no gene assigned.
- KLMA 40361 misfolding → KLMA 40361 subunit in the cytoplasm. KLMA_40361_degradation_misfolding_c, no gene assigned.
- 546 ATP + 546 H2O + KLMA 40361 subunit → 546 H+ + 546 ADP + 546 phosphate + 30 L-glycine + 53 L-serine + 26 L-glutamate + 11 L-glutamine + 12 L-aspartate + 26 L-alanine + 14 L-asparagine + 15 L-arginine + 17 L-threonine + 8 L-cysteine + 6 L-tryptophan + 10 L-methionine + 45 L-leucine + 29 L-valine + 44 L-isoleucine + 17 L-lysine + 13 L-proline + 5 L-histidine + 22 L-phenylalanine + 18 L-tyrosine in the cytoplasm. r_KLMA_40361_subunit_degradation, no gene assigned.
- KLMA_40361_OG_M1_misf → KLMA_40361_OG_M1_misf2 in the endoplasmic reticulum. KLMA 40361 OG M1 cycle accumulation, no gene assigned.
- 3 GDP-alpha-D-mannose[Golgi] + KLMA 40361 OG M1[Golgi] → 3 GDP[Golgi] + KLMA 40361 OG M1 GOG G1[Golgi] in the Golgi. KLMA 40361 OG M1 GLOG Golgi O linked manosylation I sec Kre2p ktr1p ktr3p complex, no gene assigned.
- 2 GDP-alpha-D-mannose[Golgi] + KLMA 40361 OG M1 GOG G1[Golgi] → 2 GDP[Golgi] + KLMA 40361 OG M1 GOG G2[Golgi] in the Golgi. KLMA 40361 OG M1 GLOG Golgi O linked manosylation II sec Mnn1p complex, no gene assigned.
- KLMA 40361 OG M1 GOG G2[Golgi] → KLMA 40361 OG M1 GOG G2 mature[Golgi] in the Golgi. KLMA_40361_OG_M1_GOG_G2 Mature, no gene assigned.
- PDI-ox + KLMA_40368_Kar2ATPcplx → PDI + KLMA_40368_DSB in the endoplasmic reticulum. KLMA_40368_DSB_PDI_II_PDI1_ERV2_Ero1p_complex Formation of folding complex with Kar2ATP and disulfide bond formation, no gene assigned.
- KLMA_40368_DSB_OG_M1_M9_misf_G3 → KLMA_40368_DSB_OG_M1_M9_misf_G4 in the endoplasmic reticulum. KLMA 40368 DSB OG M1 M9 GPImisfoldII, no gene assigned.
- KLMA_40368_DSB_OG_M1_M9_misf_G4 → KLMA_40368_DSB_OG_M1_M9_misf_G5 in the endoplasmic reticulum. KLMA_40368_DSB_OG_M1_M9_Survaliancecplx formation of misfoled protein_Yos9p_Hrd3p_Hrd1p_Usa1p_Der1p, no gene assigned.
- KLMA 40368 misfolding → KLMA 40368 subunit in the cytoplasm. KLMA_40368_degradation_misfolding_c, no gene assigned.
- 483 ATP + 483 H2O + KLMA 40368 subunit → 483 H+ + 483 ADP + 483 phosphate + 23 L-glycine + 18 L-serine + 25 L-glutamate + 9 L-glutamine + 21 L-aspartate + 33 L-alanine + 16 L-asparagine + 23 L-arginine + 25 L-threonine + 5 L-cysteine + 5 L-tryptophan + 5 L-methionine + 33 L-leucine + 24 L-valine + 23 L-isoleucine + 28 L-lysine + 24 L-proline + 7 L-histidine + 16 L-phenylalanine + 10 L-tyrosine in the cytoplasm. r_KLMA_40368_subunit_degradation, no gene assigned.
- GDP-alpha-D-mannose[Golgi] + KLMA 40368 DSB OG M1 M8[Golgi] → GDP[Golgi] + KLMA 40368 DSB OG M1 M8 GNG G1[Golgi] in the Golgi. KLMA 40368 DSB OG M1 M8 GLNG Golgi N linked glycosylation I sec Och1p complex, no gene assigned.
- GDP-alpha-D-mannose[Golgi] + KLMA 40368 DSB OG M1 M8 GNG G1[Golgi] → GDP[Golgi] + KLMA 40368 DSB OG M1 M8 GNG G2[Golgi] in the Golgi. KLMA 40368 DSB OG M1 M8 GLNG Golgi N linked glycosylation II sec MPOLI complex, no gene assigned.
- 7.8 GDP-alpha-D-mannose[Golgi] + KLMA 40368 DSB OG M1 M8 GNG G2[Golgi] → 7.8 GDP[Golgi] + KLMA 40368 DSB OG M1 M8 GNG G3[Golgi] in the Golgi. KLMA 40368 DSB OG M1 M8 GLNG Golgi N linked glycosylation III sec MPoLII complex, no gene assigned.
- GDP-alpha-D-mannose[Golgi] + KLMA 40368 DSB OG M1 M8 GNG G3[Golgi] → GDP[Golgi] + KLMA 40368 DSB OG M1 M8 GNG G4[Golgi] in the Golgi. KLMA 40368 DSB OG M1 M8 GLNG Golgi N linked glycosylation II sec Mnn1p Mnn2p Mnn5p complex, no gene assigned.
- 3 GDP-alpha-D-mannose[Golgi] + KLMA 40368 DSB OG M1 M8 GNG G4[Golgi] → 3 GDP[Golgi] + KLMA 40368 DSB OG M1 M8 GNG G4 GOG G1[Golgi] in the Golgi. KLMA 40368 DSB OG M1 M8 GNG G4 GLOG Golgi O linked manosylation I sec Kre2p ktr1p ktr3p complex, no gene assigned.
- 2 GDP-alpha-D-mannose[Golgi] + KLMA 40368 DSB OG M1 M8 GNG G4 GOG G1[Golgi] → 2 GDP[Golgi] + KLMA 40368 DSB OG M1 M8 GNG G4 GOG G2[Golgi] in the Golgi. KLMA 40368 DSB OG M1 M8 GNG G4 GLOG Golgi O linked manosylation II sec Mnn1p complex, no gene assigned.
- KLMA 40368 DSB OG M1 M8 GNG G4 GOG G2[Golgi] → KLMA 40368 DSB OG M1 M8 GNG G4 GOG G2 mature[Golgi] in the Golgi. KLMA_40368_DSB_OG_M1_M8_GNG_G4_GOG_G2 Mature, no gene assigned.
- KLMA_40391_M9_misf → KLMA_40391_M9_misf_G1 in the endoplasmic reticulum. KLMA 40391 M9 ERAD2B, no gene assigned.
- KLMA_40391_M9_misf_G3 → KLMA_40391_M9_misf_G4 in the endoplasmic reticulum. KLMA 40391 M9 GPImisfoldII, no gene assigned.
- KLMA_40391_M9_misf_G4 → KLMA_40391_M9_misf_G5 in the endoplasmic reticulum. KLMA_40391_M9_Survaliancecplx formation of misfoled protein_Yos9p_Hrd3p_Hrd1p_Usa1p_Der1p, no gene assigned.
- KLMA 40391 misfolding → KLMA 40391 subunit in the cytoplasm. KLMA_40391_degradation_misfolding_c, no gene assigned.
- 458 ATP + 458 H2O + KLMA 40391 subunit → 458 H+ + 458 ADP + 458 phosphate + 29 L-glycine + 31 L-serine + 12 L-glutamate + 8 L-glutamine + 21 L-aspartate + 25 L-alanine + 27 L-asparagine + 15 L-arginine + 17 L-threonine + 4 L-cysteine + 7 L-methionine + 38 L-leucine + 25 L-valine + 34 L-isoleucine + 13 L-lysine + 17 L-proline + 11 L-histidine + 7 L-phenylalanine + 13 L-tyrosine in the cytoplasm. r_KLMA_40391_subunit_degradation, no gene assigned.
- KLMA_40391_M9_misf → KLMA_40391_M9_misf2 in the endoplasmic reticulum. KLMA 40391 M9 cycle accumulation, no gene assigned.
- 3 GDP-alpha-D-mannose[Golgi] + KLMA 40391 M8[Golgi] → 3 GDP[Golgi] + KLMA 40391 M8 GNG G1[Golgi] in the Golgi. KLMA 40391 M8 GLNG Golgi N linked glycosylation I sec Och1p complex, no gene assigned.
- 3 GDP-alpha-D-mannose[Golgi] + KLMA 40391 M8 GNG G1[Golgi] → 3 GDP[Golgi] + KLMA 40391 M8 GNG G2[Golgi] in the Golgi. KLMA 40391 M8 GLNG Golgi N linked glycosylation II sec MPOLI complex, no gene assigned.
- 23.4 GDP-alpha-D-mannose[Golgi] + KLMA 40391 M8 GNG G2[Golgi] → 23.4 GDP[Golgi] + KLMA 40391 M8 GNG G3[Golgi] in the Golgi. KLMA 40391 M8 GLNG Golgi N linked glycosylation III sec MPoLII complex, no gene assigned.
- 3 GDP-alpha-D-mannose[Golgi] + KLMA 40391 M8 GNG G3[Golgi] → 3 GDP[Golgi] + KLMA 40391 M8 GNG G4[Golgi] in the Golgi. KLMA 40391 M8 GLNG Golgi N linked glycosylation II sec Mnn1p Mnn2p Mnn5p complex, no gene assigned.
- KLMA 40391 M8 GNG G4[Golgi] → KLMA 40391 M8 GNG G4 mature[Golgi] in the Golgi. KLMA_40391_M8_GNG_G4 Mature, no gene assigned.
- KLMA 40404 peptide → KLMA 40404 folding in the mitochondrion. KLMA_40404 folding into m, no gene assigned.
- KLMA 40404 folding → KLMA 40404 misfolding in the mitochondrion. KLMA_40404 Misfolding, no gene assigned.
- KLMA 40404 misfolding → KLMA 40404 subunit in the mitochondrion. KLMA_40404 Misfolding, no gene assigned.
- KLMA_40417_misf → KLMA_40417_misf_G1 in the endoplasmic reticulum. KLMA_40417_ERAD2B, no gene assigned.
- KLMA_40417_misf_G1 → KLMA_40417_misf_G2 in the endoplasmic reticulum. KLMA_40417_ER no real function3, no gene assigned.
- KLMA_40417_misf_G2 → KLMA_40417_misf_G3 in the endoplasmic reticulum. KLMA_40417_ER no real function4, no gene assigned.
- KLMA_40417_misf_G3 → KLMA_40417_misf_G4 in the endoplasmic reticulum. KLMA 40417 GPImisfoldII, no gene assigned.
- KLMA_40417_misf_G4 → KLMA_40417_misf_G5 in the endoplasmic reticulum. KLMA_40417_Survaliancecplx formation of misfoled protein_Yos9p_Hrd3p_Hrd1p_Usa1p_Der1p, no gene assigned.
- KLMA 40417 misf G6 → KLMA 40417 misfolding in the cytoplasm. KLMA 40417 ERAD sec Dsk2p Rad23p Uba1p complex, no gene assigned.
- KLMA 40417 misfolding → KLMA 40417 subunit in the cytoplasm. KLMA_40417_degradation_misfolding_c, no gene assigned.
- 1090 ATP + 1090 H2O + KLMA 40417 subunit → 1090 H+ + 1090 ADP + 1090 phosphate + 50 L-glycine + 72 L-serine + 61 L-glutamate + 31 L-glutamine + 44 L-aspartate + 56 L-alanine + 32 L-asparagine + 28 L-arginine + 40 L-threonine + 11 L-cysteine + 15 L-tryptophan + 32 L-methionine + 91 L-leucine + 64 L-valine + 51 L-isoleucine + 36 L-lysine + 24 L-proline + 23 L-histidine + 49 L-phenylalanine + 30 L-tyrosine in the cytoplasm. r_KLMA_40417_subunit_degradation, no gene assigned.
- KLMA_40417_misf → KLMA_40417_misf2 in the endoplasmic reticulum. KLMA_40417_cycle_accumulation, no gene assigned.
- KLMA_40417[Golgi] → KLMA 40417 mature[Golgi] in the Golgi. KLMA_40417 Mature, no gene assigned.
- KLMA_40419_misf → KLMA_40419_misf_G1 in the endoplasmic reticulum. KLMA_40419_ERAD2B, no gene assigned.
- KLMA_40419_misf_G1 → KLMA_40419_misf_G2 in the endoplasmic reticulum. KLMA_40419_ER no real function3, no gene assigned.
- KLMA_40419_misf_G2 → KLMA_40419_misf_G3 in the endoplasmic reticulum. KLMA_40419_ER no real function4, no gene assigned.
- KLMA_40419_misf_G3 → KLMA_40419_misf_G4 in the endoplasmic reticulum. KLMA 40419 GPImisfoldII, no gene assigned.
- KLMA_40419_misf_G4 → KLMA_40419_misf_G5 in the endoplasmic reticulum. KLMA_40419_Survaliancecplx formation of misfoled protein_Yos9p_Hrd3p_Hrd1p_Usa1p_Der1p, no gene assigned.
- KLMA 40419 misf G6 → KLMA 40419 misfolding in the cytoplasm. KLMA 40419 ERAD sec Dsk2p Rad23p Uba1p complex, no gene assigned.
- KLMA 40419 misfolding → KLMA 40419 subunit in the cytoplasm. KLMA_40419_degradation_misfolding_c, no gene assigned.
- 425 ATP + 425 H2O + KLMA 40419 subunit → 425 H+ + 425 ADP + 425 phosphate + 19 L-glycine + 29 L-serine + 12 L-glutamate + 9 L-glutamine + 9 L-aspartate + 30 L-alanine + 19 L-asparagine + 16 L-arginine + 24 L-threonine + 4 L-cysteine + 4 L-tryptophan + 11 L-methionine + 35 L-leucine + 33 L-valine + 17 L-isoleucine + 17 L-lysine + 18 L-proline + 4 L-histidine + 11 L-phenylalanine + 7 L-tyrosine in the cytoplasm. r_KLMA_40419_subunit_degradation, no gene assigned.
- KLMA_40419_misf → KLMA_40419_misf2 in the endoplasmic reticulum. KLMA_40419_cycle_accumulation, no gene assigned.
- KLMA_40419[Golgi] → KLMA 40419 mature[Golgi] in the Golgi. KLMA_40419 Mature, no gene assigned.
- KLMA_40436_OG_M1_M9_misf → KLMA_40436_OG_M1_M9_misf_G1 in the endoplasmic reticulum. KLMA 40436 OG M1 M9 ERAD2B, no gene assigned.
- KLMA_40436_OG_M1_M9_misf_G3 → KLMA_40436_OG_M1_M9_misf_G4 in the endoplasmic reticulum. KLMA 40436 OG M1 M9 GPImisfoldII, no gene assigned.
- KLMA_40436_OG_M1_M9_misf_G4 → KLMA_40436_OG_M1_M9_misf_G5 in the endoplasmic reticulum. KLMA_40436_OG_M1_M9_Survaliancecplx formation of misfoled protein_Yos9p_Hrd3p_Hrd1p_Usa1p_Der1p, no gene assigned.
- KLMA 40436 misfolding → KLMA 40436 subunit in the cytoplasm. KLMA_40436_degradation_misfolding_c, no gene assigned.
- 569 ATP + 569 H2O + KLMA 40436 subunit → 569 H+ + 569 ADP + 569 phosphate + 31 L-glycine + 18 L-serine + 16 L-glutamate + 12 L-glutamine + 15 L-aspartate + 27 L-alanine + 13 L-asparagine + 10 L-arginine + 24 L-threonine + 12 L-cysteine + 17 L-tryptophan + 15 L-methionine + 47 L-leucine + 23 L-valine + 23 L-isoleucine + 24 L-lysine + 22 L-proline + 10 L-histidine + 40 L-phenylalanine + 40 L-tyrosine in the cytoplasm. r_KLMA_40436_subunit_degradation, no gene assigned.
- KLMA_40436_OG_M1_M9_misf → KLMA_40436_OG_M1_M9_misf2 in the endoplasmic reticulum. KLMA 40436 OG M1 M9 cycle accumulation, no gene assigned.
- GDP-alpha-D-mannose[Golgi] + KLMA 40436 OG M1 M8[Golgi] → GDP[Golgi] + KLMA 40436 OG M1 M8 GNG G1[Golgi] in the Golgi. KLMA 40436 OG M1 M8 GLNG Golgi N linked glycosylation I sec Och1p complex, no gene assigned.
- GDP-alpha-D-mannose[Golgi] + KLMA 40436 OG M1 M8 GNG G1[Golgi] → GDP[Golgi] + KLMA 40436 OG M1 M8 GNG G2[Golgi] in the Golgi. KLMA 40436 OG M1 M8 GLNG Golgi N linked glycosylation II sec MPOLI complex, no gene assigned.
- 7.8 GDP-alpha-D-mannose[Golgi] + KLMA 40436 OG M1 M8 GNG G2[Golgi] → 7.8 GDP[Golgi] + KLMA 40436 OG M1 M8 GNG G3[Golgi] in the Golgi. KLMA 40436 OG M1 M8 GLNG Golgi N linked glycosylation III sec MPoLII complex, no gene assigned.
- GDP-alpha-D-mannose[Golgi] + KLMA 40436 OG M1 M8 GNG G3[Golgi] → GDP[Golgi] + KLMA 40436 OG M1 M8 GNG G4[Golgi] in the Golgi. KLMA 40436 OG M1 M8 GLNG Golgi N linked glycosylation II sec Mnn1p Mnn2p Mnn5p complex, no gene assigned.
- 3 GDP-alpha-D-mannose[Golgi] + KLMA 40436 OG M1 M8 GNG G4[Golgi] → 3 GDP[Golgi] + KLMA 40436 OG M1 M8 GNG G4 GOG G1[Golgi] in the Golgi. KLMA 40436 OG M1 M8 GNG G4 GLOG Golgi O linked manosylation I sec Kre2p ktr1p ktr3p complex, no gene assigned.
- 2 GDP-alpha-D-mannose[Golgi] + KLMA 40436 OG M1 M8 GNG G4 GOG G1[Golgi] → 2 GDP[Golgi] + KLMA 40436 OG M1 M8 GNG G4 GOG G2[Golgi] in the Golgi. KLMA 40436 OG M1 M8 GNG G4 GLOG Golgi O linked manosylation II sec Mnn1p complex, no gene assigned.
- KLMA 40436 OG M1 M8 GNG G4 GOG G2[Golgi] → KLMA 40436 OG M1 M8 GNG G4 GOG G2 mature[Golgi] in the Golgi. KLMA_40436_OG_M1_M8_GNG_G4_GOG_G2 Mature, no gene assigned.
- KLMA_40445_M9_misf → KLMA_40445_M9_misf_G1 in the endoplasmic reticulum. KLMA 40445 M9 ERAD2B, no gene assigned.
- KLMA_40445_M9_misf_G3 → KLMA_40445_M9_misf_G4 in the endoplasmic reticulum. KLMA 40445 M9 GPImisfoldII, no gene assigned.
- KLMA_40445_M9_misf_G4 → KLMA_40445_M9_misf_G5 in the endoplasmic reticulum. KLMA 40445 M9 sec Cue1p Ubc6p Ubc7p Hrd1p Hrd3p Der1p complex, no gene assigned.
- KLMA_40445_M9_misf_G4 → KLMA_40445_M9_misf_G5 in the endoplasmic reticulum. KLMA 40445 M9 ERADM2 sec Cue1p Ubc6p Ubc7p Doa10p complex, no gene assigned.
- KLMA 40445 misfolding → KLMA 40445 subunit in the cytoplasm. KLMA_40445_degradation_misfolding_c, no gene assigned.
- 1367 ATP + 1367 H2O + KLMA 40445 subunit → 1367 H+ + 1367 ADP + 1367 phosphate + 70 L-glycine + 98 L-serine + 60 L-glutamate + 26 L-glutamine + 42 L-aspartate + 91 L-alanine + 42 L-asparagine + 36 L-arginine + 60 L-threonine + 14 L-cysteine + 8 L-tryptophan + 26 L-methionine + 106 L-leucine + 96 L-valine + 66 L-isoleucine + 69 L-lysine + 40 L-proline + 25 L-histidine + 40 L-phenylalanine + 38 L-tyrosine in the cytoplasm. r_KLMA_40445_subunit_degradation, no gene assigned.
- KLMA_40445_M9_misf → KLMA_40445_M9_misf2 in the endoplasmic reticulum. KLMA 40445 M9 cycle accumulation, no gene assigned.
- 6 GDP-alpha-D-mannose[Golgi] + KLMA 40445 M8[Golgi] → 6 GDP[Golgi] + KLMA 40445 M8 GNG G1[Golgi] in the Golgi. KLMA 40445 M8 GLNG Golgi N linked glycosylation I sec Och1p complex, no gene assigned.
- 6 GDP-alpha-D-mannose[Golgi] + KLMA 40445 M8 GNG G1[Golgi] → 6 GDP[Golgi] + KLMA 40445 M8 GNG G2[Golgi] in the Golgi. KLMA 40445 M8 GLNG Golgi N linked glycosylation II sec MPOLI complex, no gene assigned.
- 46.8 GDP-alpha-D-mannose[Golgi] + KLMA 40445 M8 GNG G2[Golgi] → 46.8 GDP[Golgi] + KLMA 40445 M8 GNG G3[Golgi] in the Golgi. KLMA 40445 M8 GLNG Golgi N linked glycosylation III sec MPoLII complex, no gene assigned.
- 6 GDP-alpha-D-mannose[Golgi] + KLMA 40445 M8 GNG G3[Golgi] → 6 GDP[Golgi] + KLMA 40445 M8 GNG G4[Golgi] in the Golgi. KLMA 40445 M8 GLNG Golgi N linked glycosylation II sec Mnn1p Mnn2p Mnn5p complex, no gene assigned.
- KLMA 40445 M8 GNG G4[Golgi] → KLMA 40445 M8 GNG G4 mature[Golgi] in the Golgi. KLMA_40445_M8_GNG_G4 Mature, no gene assigned.
- KLMA_40459_misf → KLMA_40459_misf_G1 in the endoplasmic reticulum. KLMA_40459_ERAD2B, no gene assigned.
- KLMA_40459_misf_G1 → KLMA_40459_misf_G2 in the endoplasmic reticulum. KLMA_40459_ER no real function3, no gene assigned.
- KLMA_40459_misf_G2 → KLMA_40459_misf_G3 in the endoplasmic reticulum. KLMA_40459_ER no real function4, no gene assigned.
- KLMA_40459_misf_G3 → KLMA_40459_misf_G4 in the endoplasmic reticulum. KLMA 40459 GPImisfoldII, no gene assigned.
- KLMA_40459_misf_G4 → KLMA_40459_misf_G5 in the endoplasmic reticulum. KLMA 40459 sec Cue1p Ubc6p Ubc7p Hrd1p Hrd3p Der1p complex, no gene assigned.
- KLMA_40459_misf_G4 → KLMA_40459_misf_G5 in the endoplasmic reticulum. KLMA_40459_ERADM2_sec_Cue1p_Ubc6p_Ubc7p_Doa10p_complex, no gene assigned.
- KLMA 40459 misf G6 → KLMA 40459 misfolding in the cytoplasm. KLMA 40459 ERAD sec Dsk2p Rad23p Uba1p complex, no gene assigned.
- KLMA 40459 misfolding → KLMA 40459 subunit in the cytoplasm. KLMA_40459_degradation_misfolding_c, no gene assigned.
- 244 ATP + 244 H2O + KLMA 40459 subunit → 244 H+ + 244 ADP + 244 phosphate + 8 L-glycine + 12 L-serine + 14 L-glutamate + 7 L-glutamine + 7 L-aspartate + 8 L-alanine + 2 L-asparagine + 6 L-arginine + 16 L-threonine + L-cysteine + 2 L-tryptophan + 7 L-methionine + 34 L-leucine + 13 L-valine + 12 L-isoleucine + 17 L-lysine + 8 L-proline + 2 L-histidine + 7 L-phenylalanine + 6 L-tyrosine in the cytoplasm. r_KLMA_40459_subunit_degradation, no gene assigned.
- KLMA_40459_misf → KLMA_40459_misf2 in the endoplasmic reticulum. KLMA_40459_cycle_accumulation, no gene assigned.
- KLMA_40459[Golgi] → KLMA 40459 mature[Golgi] in the Golgi. KLMA_40459 Mature, no gene assigned.
- KLMA_40467_misf → KLMA_40467_misf_G1 in the endoplasmic reticulum. KLMA_40467_ERAD2B, no gene assigned.
- KLMA_40467_misf_G1 → KLMA_40467_misf_G2 in the endoplasmic reticulum. KLMA_40467_ER no real function3, no gene assigned.
- KLMA_40467_misf_G2 → KLMA_40467_misf_G3 in the endoplasmic reticulum. KLMA_40467_ER no real function4, no gene assigned.
- KLMA_40467_misf_G3 → KLMA_40467_misf_G4 in the endoplasmic reticulum. KLMA 40467 GPImisfoldII, no gene assigned.
- KLMA_40467_misf_G4 → KLMA_40467_misf_G5 in the endoplasmic reticulum. KLMA_40467_Survaliancecplx formation of misfoled protein_Yos9p_Hrd3p_Hrd1p_Usa1p_Der1p, no gene assigned.
- KLMA 40467 misf G6 → KLMA 40467 misfolding in the cytoplasm. KLMA 40467 ERAD sec Dsk2p Rad23p Uba1p complex, no gene assigned.
- KLMA 40467 misfolding → KLMA 40467 subunit in the cytoplasm. KLMA_40467_degradation_misfolding_c, no gene assigned.
- 92 ATP + 92 H2O + KLMA 40467 subunit → 92 H+ + 92 ADP + 92 phosphate + 6 L-glycine + 4 L-serine + 3 L-glutamate + 2 L-glutamine + L-aspartate + 10 L-alanine + 2 L-asparagine + 4 L-arginine + 7 L-threonine + 3 L-tryptophan + 3 L-methionine + 3 L-leucine + 9 L-isoleucine + 5 L-lysine + L-proline + 2 L-histidine + 2 L-phenylalanine + 5 L-tyrosine in the cytoplasm. r_KLMA_40467_subunit_degradation, no gene assigned.
- KLMA_40467_misf → KLMA_40467_misf2 in the endoplasmic reticulum. KLMA_40467_cycle_accumulation, no gene assigned.
- KLMA_40467[Golgi] → KLMA 40467 mature[Golgi] in the Golgi. KLMA_40467 Mature, no gene assigned.
- KLMA_40468_misf → KLMA_40468_misf_G1 in the endoplasmic reticulum. KLMA_40468_ERAD2B, no gene assigned.
- KLMA_40468_misf_G1 → KLMA_40468_misf_G2 in the endoplasmic reticulum. KLMA_40468_ER no real function3, no gene assigned.
- KLMA_40468_misf_G2 → KLMA_40468_misf_G3 in the endoplasmic reticulum. KLMA_40468_ER no real function4, no gene assigned.
- KLMA_40468_misf_G3 → KLMA_40468_misf_G4 in the endoplasmic reticulum. KLMA 40468 GPImisfoldII, no gene assigned.
- KLMA_40468_misf_G4 → KLMA_40468_misf_G5 in the endoplasmic reticulum. KLMA_40468_Survaliancecplx formation of misfoled protein_Yos9p_Hrd3p_Hrd1p_Usa1p_Der1p, no gene assigned.
- KLMA 40468 misf G6 → KLMA 40468 misfolding in the cytoplasm. KLMA 40468 ERAD sec Dsk2p Rad23p Uba1p complex, no gene assigned.
- KLMA 40468 misfolding → KLMA 40468 subunit in the cytoplasm. KLMA_40468_degradation_misfolding_c, no gene assigned.
- 66 ATP + 66 H2O + KLMA 40468 subunit → 66 H+ + 66 ADP + 66 phosphate + 4 L-glycine + 3 L-serine + L-glutamate + 2 L-glutamine + 4 L-alanine + 2 L-asparagine + L-arginine + L-cysteine + L-methionine + 2 L-leucine + 5 L-valine + 4 L-isoleucine + 4 L-lysine + 3 L-proline + 3 L-histidine + 9 L-phenylalanine + 3 L-tyrosine in the cytoplasm. r_KLMA_40468_subunit_degradation, no gene assigned.
- KLMA_40468_misf → KLMA_40468_misf2 in the endoplasmic reticulum. KLMA_40468_cycle_accumulation, no gene assigned.
- KLMA_40468[Golgi] → KLMA 40468 mature[Golgi] in the Golgi. KLMA_40468 Mature, no gene assigned.
- KLMA 40470 peptide → KLMA 40470 folding in the mitochondrion. KLMA_40470 folding into m, no gene assigned.
- KLMA 40470 folding → KLMA 40470 misfolding in the mitochondrion. KLMA_40470 Misfolding, no gene assigned.
- KLMA 40470 misfolding → KLMA 40470 subunit in the mitochondrion. KLMA_40470 Misfolding, no gene assigned.
- KLMA_40471_GPI_G6_M9_misf → KLMA_40471_GPI_G6_M9_misf_G1 in the endoplasmic reticulum. KLMA 40471 GPI G6 M9 ERAD2B, no gene assigned.
- KLMA_40471_GPI_G6_M9_misf_G4 → KLMA_40471_GPI_G6_M9_misf_G5 in the endoplasmic reticulum. KLMA 40471 GPI G6 M9 sec Cue1p Ubc6p Ubc7p Hrd1p Hrd3p Der1p complex, no gene assigned.
- KLMA_40471_GPI_G6_M9_misf_G4 → KLMA_40471_GPI_G6_M9_misf_G5 in the endoplasmic reticulum. KLMA 40471 GPI G6 M9 ERADM2 sec Cue1p Ubc6p Ubc7p Doa10p complex, no gene assigned.
- KLMA 40471 misfolding → KLMA 40471 subunit in the cytoplasm. KLMA_40471_degradation_misfolding_c, no gene assigned.
- 317 ATP + 317 H2O + KLMA 40471 subunit → 317 H+ + 317 ADP + 317 phosphate + 19 L-glycine + 15 L-serine + 12 L-glutamate + 11 L-glutamine + 14 L-aspartate + 14 L-alanine + 8 L-asparagine + 10 L-arginine + 9 L-threonine + L-cysteine + 2 L-tryptophan + 4 L-methionine + 34 L-leucine + 15 L-valine + 14 L-isoleucine + 19 L-lysine + 13 L-proline + 5 L-histidine + 15 L-phenylalanine + 11 L-tyrosine in the cytoplasm. r_KLMA_40471_subunit_degradation, no gene assigned.
- KLMA_40471_GPI_G6_M9_misf → KLMA_40471_GPI_G6_M9_misf2 in the endoplasmic reticulum. KLMA 40471 GPI G6 M9 cycle accumulation, no gene assigned.
- GDP-alpha-D-mannose[Golgi] + KLMA 40471 GPI G6 M8[Golgi] → GDP[Golgi] + KLMA 40471 GPI G6 M8 GNG G1[Golgi] in the Golgi. KLMA 40471 GPI G6 M8 GLNG Golgi N linked glycosylation I sec Och1p complex, no gene assigned.
- GDP-alpha-D-mannose[Golgi] + KLMA 40471 GPI G6 M8 GNG G1[Golgi] → GDP[Golgi] + KLMA 40471 GPI G6 M8 GNG G2[Golgi] in the Golgi. KLMA 40471 GPI G6 M8 GLNG Golgi N linked glycosylation II sec MPOLI complex, no gene assigned.
- 7.8 GDP-alpha-D-mannose[Golgi] + KLMA 40471 GPI G6 M8 GNG G2[Golgi] → 7.8 GDP[Golgi] + KLMA 40471 GPI G6 M8 GNG G3[Golgi] in the Golgi. KLMA 40471 GPI G6 M8 GLNG Golgi N linked glycosylation III sec MPoLII complex, no gene assigned.
- GDP-alpha-D-mannose[Golgi] + KLMA 40471 GPI G6 M8 GNG G3[Golgi] → GDP[Golgi] + KLMA 40471 GPI G6 M8 GNG G4[Golgi] in the Golgi. KLMA 40471 GPI G6 M8 GLNG Golgi N linked glycosylation II sec Mnn1p Mnn2p Mnn5p complex, no gene assigned.
- KLMA 40471 GPI G6 M8 GNG G4[Golgi] → KLMA 40471 GPI G6 M8 GNG G4 mature[Golgi] in the Golgi. KLMA_40471_GPI_G6_M8_GNG_G4 Mature, no gene assigned.
- KLMA_40471_mature → KLMA_40471_folding in the endoplasmic reticulum. KLMA_40471_GPI_G6_M8_GNG_G4_mature_GLER3_final demand, no gene assigned.
- KLMA_40486_OG_M1_M9_misf → KLMA_40486_OG_M1_M9_misf_G1 in the endoplasmic reticulum. KLMA 40486 OG M1 M9 ERAD2B, no gene assigned.
- KLMA_40486_OG_M1_M9_misf_G3 → KLMA_40486_OG_M1_M9_misf_G4 in the endoplasmic reticulum. KLMA 40486 OG M1 M9 GPImisfoldII, no gene assigned.
- KLMA_40486_OG_M1_M9_misf_G4 → KLMA_40486_OG_M1_M9_misf_G5 in the endoplasmic reticulum. KLMA 40486 OG M1 M9 sec Cue1p Ubc6p Ubc7p Hrd1p Hrd3p Der1p complex, no gene assigned.
- KLMA_40486_OG_M1_M9_misf_G4 → KLMA_40486_OG_M1_M9_misf_G5 in the endoplasmic reticulum. KLMA 40486 OG M1 M9 ERADM2 sec Cue1p Ubc6p Ubc7p Doa10p complex, no gene assigned.
- KLMA 40486 misfolding → KLMA 40486 subunit in the cytoplasm. KLMA_40486_degradation_misfolding_c, no gene assigned.
- 971 ATP + 971 H2O + KLMA 40486 subunit → 971 H+ + 971 ADP + 971 phosphate + 33 L-glycine + 43 L-serine + 41 L-glutamate + 24 L-glutamine + 39 L-aspartate + 58 L-alanine + 29 L-asparagine + 33 L-arginine + 45 L-threonine + 4 L-cysteine + 19 L-tryptophan + 16 L-methionine + 73 L-leucine + 58 L-valine + 42 L-isoleucine + 37 L-lysine + 35 L-proline + 21 L-histidine + 53 L-phenylalanine + 45 L-tyrosine in the cytoplasm. r_KLMA_40486_subunit_degradation, no gene assigned.
- KLMA_40486_OG_M1_M9_misf → KLMA_40486_OG_M1_M9_misf2 in the endoplasmic reticulum. KLMA 40486 OG M1 M9 cycle accumulation, no gene assigned.
- GDP-alpha-D-mannose[Golgi] + KLMA 40486 OG M1 M8[Golgi] → GDP[Golgi] + KLMA 40486 OG M1 M8 GNG G1[Golgi] in the Golgi. KLMA 40486 OG M1 M8 GLNG Golgi N linked glycosylation I sec Och1p complex, no gene assigned.
- GDP-alpha-D-mannose[Golgi] + KLMA 40486 OG M1 M8 GNG G1[Golgi] → GDP[Golgi] + KLMA 40486 OG M1 M8 GNG G2[Golgi] in the Golgi. KLMA 40486 OG M1 M8 GLNG Golgi N linked glycosylation II sec MPOLI complex, no gene assigned.
- 7.8 GDP-alpha-D-mannose[Golgi] + KLMA 40486 OG M1 M8 GNG G2[Golgi] → 7.8 GDP[Golgi] + KLMA 40486 OG M1 M8 GNG G3[Golgi] in the Golgi. KLMA 40486 OG M1 M8 GLNG Golgi N linked glycosylation III sec MPoLII complex, no gene assigned.
- GDP-alpha-D-mannose[Golgi] + KLMA 40486 OG M1 M8 GNG G3[Golgi] → GDP[Golgi] + KLMA 40486 OG M1 M8 GNG G4[Golgi] in the Golgi. KLMA 40486 OG M1 M8 GLNG Golgi N linked glycosylation II sec Mnn1p Mnn2p Mnn5p complex, no gene assigned.
- 3 GDP-alpha-D-mannose[Golgi] + KLMA 40486 OG M1 M8 GNG G4[Golgi] → 3 GDP[Golgi] + KLMA 40486 OG M1 M8 GNG G4 GOG G1[Golgi] in the Golgi. KLMA 40486 OG M1 M8 GNG G4 GLOG Golgi O linked manosylation I sec Kre2p ktr1p ktr3p complex, no gene assigned.
- 2 GDP-alpha-D-mannose[Golgi] + KLMA 40486 OG M1 M8 GNG G4 GOG G1[Golgi] → 2 GDP[Golgi] + KLMA 40486 OG M1 M8 GNG G4 GOG G2[Golgi] in the Golgi. KLMA 40486 OG M1 M8 GNG G4 GLOG Golgi O linked manosylation II sec Mnn1p complex, no gene assigned.
- KLMA 40486 OG M1 M8 GNG G4 GOG G2[Golgi] → KLMA 40486 OG M1 M8 GNG G4 GOG G2 mature[Golgi] in the Golgi. KLMA_40486_OG_M1_M8_GNG_G4_GOG_G2 Mature, no gene assigned.
- KLMA 40488 peptide → KLMA 40488 folding in the mitochondrion. KLMA_40488 folding into m, no gene assigned.
- KLMA 40488 folding → KLMA 40488 misfolding in the mitochondrion. KLMA_40488 Misfolding, no gene assigned.
- KLMA 40488 misfolding → KLMA 40488 subunit in the mitochondrion. KLMA_40488 Misfolding, no gene assigned.
- KLMA_40491_OG_M1_M9_misf → KLMA_40491_OG_M1_M9_misf_G1 in the endoplasmic reticulum. KLMA 40491 OG M1 M9 ERAD2B, no gene assigned.
- KLMA_40491_OG_M1_M9_misf_G3 → KLMA_40491_OG_M1_M9_misf_G4 in the endoplasmic reticulum. KLMA 40491 OG M1 M9 GPImisfoldII, no gene assigned.
- KLMA_40491_OG_M1_M9_misf_G4 → KLMA_40491_OG_M1_M9_misf_G5 in the endoplasmic reticulum. KLMA_40491_OG_M1_M9_Survaliancecplx formation of misfoled protein_Yos9p_Hrd3p_Hrd1p_Usa1p_Der1p, no gene assigned.
- KLMA 40491 misfolding → KLMA 40491 subunit in the cytoplasm. KLMA_40491_degradation_misfolding_c, no gene assigned.
- 440 ATP + 440 H2O + KLMA 40491 subunit → 440 H+ + 440 ADP + 440 phosphate + 19 L-glycine + 40 L-serine + 20 L-glutamate + 11 L-glutamine + 18 L-aspartate + 29 L-alanine + 16 L-asparagine + 7 L-arginine + 17 L-threonine + 2 L-tryptophan + 3 L-methionine + 32 L-leucine + 28 L-valine + 25 L-isoleucine + 25 L-lysine + 18 L-proline + 3 L-histidine + 15 L-phenylalanine + 12 L-tyrosine in the cytoplasm. r_KLMA_40491_subunit_degradation, no gene assigned.
- KLMA_40491_OG_M1_M9_misf → KLMA_40491_OG_M1_M9_misf2 in the endoplasmic reticulum. KLMA 40491 OG M1 M9 cycle accumulation, no gene assigned.
- 2 GDP-alpha-D-mannose[Golgi] + KLMA 40491 OG M1 M8[Golgi] → 2 GDP[Golgi] + KLMA 40491 OG M1 M8 GNG G1[Golgi] in the Golgi. KLMA 40491 OG M1 M8 GLNG Golgi N linked glycosylation I sec Och1p complex, no gene assigned.
- 2 GDP-alpha-D-mannose[Golgi] + KLMA 40491 OG M1 M8 GNG G1[Golgi] → 2 GDP[Golgi] + KLMA 40491 OG M1 M8 GNG G2[Golgi] in the Golgi. KLMA 40491 OG M1 M8 GLNG Golgi N linked glycosylation II sec MPOLI complex, no gene assigned.
- 15.6 GDP-alpha-D-mannose[Golgi] + KLMA 40491 OG M1 M8 GNG G2[Golgi] → 15.6 GDP[Golgi] + KLMA 40491 OG M1 M8 GNG G3[Golgi] in the Golgi. KLMA 40491 OG M1 M8 GLNG Golgi N linked glycosylation III sec MPoLII complex, no gene assigned.
- 2 GDP-alpha-D-mannose[Golgi] + KLMA 40491 OG M1 M8 GNG G3[Golgi] → 2 GDP[Golgi] + KLMA 40491 OG M1 M8 GNG G4[Golgi] in the Golgi. KLMA 40491 OG M1 M8 GLNG Golgi N linked glycosylation II sec Mnn1p Mnn2p Mnn5p complex, no gene assigned.
- 3 GDP-alpha-D-mannose[Golgi] + KLMA 40491 OG M1 M8 GNG G4[Golgi] → 3 GDP[Golgi] + KLMA 40491 OG M1 M8 GNG G4 GOG G1[Golgi] in the Golgi. KLMA 40491 OG M1 M8 GNG G4 GLOG Golgi O linked manosylation I sec Kre2p ktr1p ktr3p complex, no gene assigned.
- 2 GDP-alpha-D-mannose[Golgi] + KLMA 40491 OG M1 M8 GNG G4 GOG G1[Golgi] → 2 GDP[Golgi] + KLMA 40491 OG M1 M8 GNG G4 GOG G2[Golgi] in the Golgi. KLMA 40491 OG M1 M8 GNG G4 GLOG Golgi O linked manosylation II sec Mnn1p complex, no gene assigned.
- KLMA 40491 OG M1 M8 GNG G4 GOG G2[Golgi] → KLMA 40491 OG M1 M8 GNG G4 GOG G2 mature[Golgi] in the Golgi. KLMA_40491_OG_M1_M8_GNG_G4_GOG_G2 Mature, no gene assigned.
- PDI-ox + KLMA_40509_Kar2ATPcplx → PDI + KLMA_40509_DSB in the endoplasmic reticulum. KLMA_40509_DSB_PDI_II_PDI1_ERV2_Ero1p_complex Formation of folding complex with Kar2ATP and disulfide bond formation, no gene assigned.
- KLMA_40509_DSB_OG_M1_M9_misf_G3 → KLMA_40509_DSB_OG_M1_M9_misf_G4 in the endoplasmic reticulum. KLMA 40509 DSB OG M1 M9 GPImisfoldII, no gene assigned.
- KLMA_40509_DSB_OG_M1_M9_misf_G4 → KLMA_40509_DSB_OG_M1_M9_misf_G5 in the endoplasmic reticulum. KLMA_40509_DSB_OG_M1_M9_Survaliancecplx formation of misfoled protein_Yos9p_Hrd3p_Hrd1p_Usa1p_Der1p, no gene assigned.
- KLMA 40509 misfolding → KLMA 40509 subunit in the cytoplasm. KLMA_40509_degradation_misfolding_c, no gene assigned.
- 685 ATP + 685 H2O + KLMA 40509 subunit → 685 H+ + 685 ADP + 685 phosphate + 36 L-glycine + 47 L-serine + 37 L-glutamate + 14 L-glutamine + 35 L-aspartate + 22 L-alanine + 27 L-asparagine + 17 L-arginine + 37 L-threonine + 3 L-cysteine + 12 L-tryptophan + 16 L-methionine + 47 L-leucine + 28 L-valine + 26 L-isoleucine + 35 L-lysine + 19 L-proline + 12 L-histidine + 23 L-phenylalanine + 35 L-tyrosine in the cytoplasm. r_KLMA_40509_subunit_degradation, no gene assigned.
- 4 GDP-alpha-D-mannose[Golgi] + KLMA 40509 DSB OG M1 M8[Golgi] → 4 GDP[Golgi] + KLMA 40509 DSB OG M1 M8 GNG G1[Golgi] in the Golgi. KLMA 40509 DSB OG M1 M8 GLNG Golgi N linked glycosylation I sec Och1p complex, no gene assigned.
- 4 GDP-alpha-D-mannose[Golgi] + KLMA 40509 DSB OG M1 M8 GNG G1[Golgi] → 4 GDP[Golgi] + KLMA 40509 DSB OG M1 M8 GNG G2[Golgi] in the Golgi. KLMA 40509 DSB OG M1 M8 GLNG Golgi N linked glycosylation II sec MPOLI complex, no gene assigned.
- 31.2 GDP-alpha-D-mannose[Golgi] + KLMA 40509 DSB OG M1 M8 GNG G2[Golgi] → 31.2 GDP[Golgi] + KLMA 40509 DSB OG M1 M8 GNG G3[Golgi] in the Golgi. KLMA 40509 DSB OG M1 M8 GLNG Golgi N linked glycosylation III sec MPoLII complex, no gene assigned.
- 4 GDP-alpha-D-mannose[Golgi] + KLMA 40509 DSB OG M1 M8 GNG G3[Golgi] → 4 GDP[Golgi] + KLMA 40509 DSB OG M1 M8 GNG G4[Golgi] in the Golgi. KLMA 40509 DSB OG M1 M8 GLNG Golgi N linked glycosylation II sec Mnn1p Mnn2p Mnn5p complex, no gene assigned.
- 3 GDP-alpha-D-mannose[Golgi] + KLMA 40509 DSB OG M1 M8 GNG G4[Golgi] → 3 GDP[Golgi] + KLMA 40509 DSB OG M1 M8 GNG G4 GOG G1[Golgi] in the Golgi. KLMA 40509 DSB OG M1 M8 GNG G4 GLOG Golgi O linked manosylation I sec Kre2p ktr1p ktr3p complex, no gene assigned.
- 2 GDP-alpha-D-mannose[Golgi] + KLMA 40509 DSB OG M1 M8 GNG G4 GOG G1[Golgi] → 2 GDP[Golgi] + KLMA 40509 DSB OG M1 M8 GNG G4 GOG G2[Golgi] in the Golgi. KLMA 40509 DSB OG M1 M8 GNG G4 GLOG Golgi O linked manosylation II sec Mnn1p complex, no gene assigned.
- KLMA 40509 DSB OG M1 M8 GNG G4 GOG G2[Golgi] → KLMA 40509 DSB OG M1 M8 GNG G4 GOG G2 mature[Golgi] in the Golgi. KLMA_40509_DSB_OG_M1_M8_GNG_G4_GOG_G2 Mature, no gene assigned.
- KLMA_40509_mature → KLMA_40509_folding in the endoplasmic reticulum. KLMA_40509_DSB_OG_M1_M8_GNG_G4_GOG_G2_mature_GLER3_final demand, no gene assigned.
- KLMA_40511_OG_M1_misf → KLMA_40511_OG_M1_misf_G1 in the endoplasmic reticulum. KLMA 40511 OG M1 ERAD2B, no gene assigned.
- KLMA_40511_OG_M1_misf_G1 → KLMA_40511_OG_M1_misf_G2 in the endoplasmic reticulum. KLMA_40511_OG_M1_ER no real function3, no gene assigned.
- KLMA_40511_OG_M1_misf_G2 → KLMA_40511_OG_M1_misf_G3 in the endoplasmic reticulum. KLMA_40511_OG_M1_ER no real function4, no gene assigned.
- KLMA_40511_OG_M1_misf_G3 → KLMA_40511_OG_M1_misf_G4 in the endoplasmic reticulum. KLMA 40511 OG M1 GPImisfoldII, no gene assigned.
- KLMA_40511_OG_M1_misf_G4 → KLMA_40511_OG_M1_misf_G5 in the endoplasmic reticulum. KLMA_40511_OG_M1_Survaliancecplx formation of misfoled protein_Yos9p_Hrd3p_Hrd1p_Usa1p_Der1p, no gene assigned.
- KLMA 40511 misfolding → KLMA 40511 subunit in the cytoplasm. KLMA_40511_degradation_misfolding_c, no gene assigned.
- 48 ATP + 48 H2O + KLMA 40511 subunit → 48 H+ + 48 ADP + 48 phosphate + L-glycine + 3 L-serine + 3 L-glutamate + 2 L-aspartate + 5 L-alanine + 3 L-asparagine + 3 L-arginine + 2 L-methionine + 3 L-leucine + L-valine + 3 L-isoleucine + 3 L-lysine + 3 L-proline + 2 L-phenylalanine + L-tyrosine in the cytoplasm. r_KLMA_40511_subunit_degradation, no gene assigned.
- KLMA_40511_OG_M1_misf → KLMA_40511_OG_M1_misf2 in the endoplasmic reticulum. KLMA 40511 OG M1 cycle accumulation, no gene assigned.
- 3 GDP-alpha-D-mannose[Golgi] + KLMA 40511 OG M1[Golgi] → 3 GDP[Golgi] + KLMA 40511 OG M1 GOG G1[Golgi] in the Golgi. KLMA 40511 OG M1 GLOG Golgi O linked manosylation I sec Kre2p ktr1p ktr3p complex, no gene assigned.
- 2 GDP-alpha-D-mannose[Golgi] + KLMA 40511 OG M1 GOG G1[Golgi] → 2 GDP[Golgi] + KLMA 40511 OG M1 GOG G2[Golgi] in the Golgi. KLMA 40511 OG M1 GLOG Golgi O linked manosylation II sec Mnn1p complex, no gene assigned.
- KLMA 40511 OG M1 GOG G2[Golgi] → KLMA 40511 OG M1 GOG G2 mature[Golgi] in the Golgi. KLMA_40511_OG_M1_GOG_G2 Mature, no gene assigned.
- KLMA_40528_OG_M1_M9_misf → KLMA_40528_OG_M1_M9_misf_G1 in the endoplasmic reticulum. KLMA 40528 OG M1 M9 ERAD2B, no gene assigned.
- KLMA_40528_OG_M1_M9_misf_G3 → KLMA_40528_OG_M1_M9_misf_G4 in the endoplasmic reticulum. KLMA 40528 OG M1 M9 GPImisfoldII, no gene assigned.